Microbial metabolism in diverse environments - Klebsiella quasivariicola (part 1 of 2)
KEGG pathway kqv01120
Organism: Klebsiella quasivariicola (Prokaryotes > Bacteria > Enterobacteria > Klebsiella)
The steps and any description are KEGG's general ones. This genome's genes are matched to them by orthology.
Only part of this genome's gene assignments is listed here.
Class: Pathway map

Phenylacetate degradation, phenylaxetate => acetyl-CoA/succinyl-CoA (module M00878, complete in this genome):
1. Phenylacetic acid <=> Phenylacetyl-CoA. ATP + Phenylacetic acid + CoA <=> AMP + Diphosphate + Phenylacetyl-CoA (R02539, EC 6.2.1.30). Catalysed by phenylacetate-CoA ligase: paaF (B8P98_15220).
2. Phenylacetyl-CoA <=> 2-(1,2-Epoxy-1,2-dihydrophenyl)acetyl-CoA. Phenylacetyl-CoA + Oxygen + NADPH + H+ <=> 2-(1,2-Epoxy-1,2-dihydrophenyl)acetyl-CoA + H2O + NADP+ (R09838, EC 1.14.13.149). Catalysed by ring-1,2-phenylacetyl-CoA epoxidase subunit PaaA: B8P98_15270; ring-1,2-phenylacetyl-CoA epoxidase subunit PaaB: B8P98_15265; ring-1,2-phenylacetyl-CoA epoxidase subunit PaaC: paaI (B8P98_15260); ring-1,2-phenylacetyl-CoA epoxidase subunit PaaD: paaJ (B8P98_15255); ring-1,2-phenylacetyl-CoA epoxidase subunit PaaE: B8P98_15250.
3. 2-(1,2-Epoxy-1,2-dihydrophenyl)acetyl-CoA <=> 2-Oxepin-2(3H)-ylideneacetyl-CoA (R09837, EC 5.3.3.18). Catalysed by 2-(1,2-epoxy-1,2-dihydrophenyl)acetyl-CoA isomerase: paaB (B8P98_15240).
4. 2-Oxepin-2(3H)-ylideneacetyl-CoA <=> 3-Oxo-5,6-dehydrosuberyl-CoA semialdehyde. 2-Oxepin-2(3H)-ylideneacetyl-CoA + H2O <=> 3-Oxo-5,6-dehydrosuberyl-CoA semialdehyde (R09836, EC 3.3.2.12). Catalysed by oxepin-CoA hydrolase / 3-oxo-5,6-dehydrosuberyl-CoA semialdehyde dehydrogenase: paaN (B8P98_15275).
5. 3-Oxo-5,6-dehydrosuberyl-CoA semialdehyde <=> 3-Oxo-5,6-dehydrosuberyl-CoA. 3-Oxo-5,6-dehydrosuberyl-CoA semialdehyde + NADP+ + H2O <=> 3-Oxo-5,6-dehydrosuberyl-CoA + NADPH + H+ (R09820, EC 1.2.1.91). Catalysed by oxepin-CoA hydrolase / 3-oxo-5,6-dehydrosuberyl-CoA semialdehyde dehydrogenase: paaN.
6. 3-Oxo-5,6-dehydrosuberyl-CoA <=> 5-Carboxy-2-pentenoyl-CoA. 3-Oxo-5,6-dehydrosuberyl-CoA + CoA <=> 5-Carboxy-2-pentenoyl-CoA + Acetyl-CoA (R09839, EC 2.3.1.223). Catalysed by 3-oxo-5,6-didehydrosuberyl-CoA/3-oxoadipyl-CoA thiolase: pcaF (B8P98_15225); 2-(1,2-epoxy-1,2-dihydrophenyl)acetyl-CoA isomerase: paaB.
7. 5-Carboxy-2-pentenoyl-CoA <=> (3S)-3-Hydroxyadipyl-CoA. 5-Carboxy-2-pentenoyl-CoA + H2O <=> (3S)-3-Hydroxyadipyl-CoA (R06942, EC 4.2.1.17). Catalysed by enoyl-CoA hydratase: B8P98_15245; 3-hydroxyacyl-CoA dehydrogenase / enoyl-CoA hydratase / 3-hydroxybutyryl-CoA epimerase: B8P98_08105; 3-hydroxyacyl-CoA dehydrogenase / enoyl-CoA hydratase / 3-hydroxybutyryl-CoA epimerase / enoyl-CoA isomerase: fadB (B8P98_26540).
8. (3S)-3-Hydroxyadipyl-CoA <=> 3-Oxoadipyl-CoA. (3S)-3-Hydroxyadipyl-CoA + NAD+ <=> 3-Oxoadipyl-CoA + NADH + H+ (R06941, EC 1.1.1.157, 1.1.1.35). Catalysed by 3-hydroxybutyryl-CoA dehydrogenase: B8P98_12135, B8P98_15235; 3-hydroxyacyl-CoA dehydrogenase / enoyl-CoA hydratase / 3-hydroxybutyryl-CoA epimerase: B8P98_08105; 3-hydroxyacyl-CoA dehydrogenase / enoyl-CoA hydratase / 3-hydroxybutyryl-CoA epimerase / enoyl-CoA isomerase: fadB.
9. 3-Oxoadipyl-CoA <=> Succinyl-CoA. Succinyl-CoA + Acetyl-CoA <=> CoA + 3-Oxoadipyl-CoA (R00829, EC 2.3.1.16, 2.3.1.174). Catalysed by acetyl-CoA acyltransferase: fadI (B8P98_08100), fadA (B8P98_26545); 3-oxo-5,6-didehydrosuberyl-CoA/3-oxoadipyl-CoA thiolase: pcaF; 3-oxoadipyl-CoA thiolase: pcaF (B8P98_14805).

Trans-cinnamate degradation, trans-cinnamate => acetyl-CoA (module M00545, complete in this genome):
1. trans-Cinnamate <=> cis-3-(3-Carboxyethenyl)-3,5-cyclohexadiene-1,2-diol. Reaction R06783.
2. cis-3-(3-Carboxyethenyl)-3,5-cyclohexadiene-1,2-diol <=> trans-2,3-Dihydroxycinnamate. Reaction R06785.
3. From the substrate of step 1: trans-Cinnamate => trans-3-Hydroxycinnamate. Reaction R06781.
4. trans-3-Hydroxycinnamate <=> trans-2,3-Dihydroxycinnamate. trans-3-Hydroxycinnamate + Oxygen + NADH + H+ <=> trans-2,3-Dihydroxycinnamate + H2O + NAD+ (R06787, EC 1.14.13.127). Catalysed by 3-(3-hydroxy-phenyl)propionate hydroxylase: mhpA (B8P98_11790).
5. trans-2,3-Dihydroxycinnamate <=> 2-Hydroxy-6-ketononatrienedioate. trans-2,3-Dihydroxycinnamate + Oxygen <=> 2-Hydroxy-6-ketononatrienedioate (R06788, EC 1.13.11.16). Catalysed by 2,3-dihydroxyphenylpropionate 1,2-dioxygenase: mhpB (B8P98_11795).
6. 2-Hydroxy-6-ketononatrienedioate <=> 2-Hydroxy-2,4-pentadienoate. 2-Hydroxy-6-ketononatrienedioate + H2O <=> 2-Hydroxy-2,4-pentadienoate + Fumarate (R06789, EC 3.7.1.14). Catalysed by 2-hydroxy-6-oxonona-2,4-dienedioate hydrolase: B8P98_11800.
7. 2-Hydroxy-2,4-pentadienoate <=> 4-Hydroxy-2-oxopentanoate. 2-Hydroxy-2,4-pentadienoate + H2O <=> 4-Hydroxy-2-oxopentanoate (R02601, EC 4.2.1.80). Catalysed by 2-keto-4-pentenoate hydratase: B8P98_11805.
8. 4-Hydroxy-2-oxopentanoate <=> Acetaldehyde. Acetaldehyde + Pyruvate <=> 4-Hydroxy-2-oxopentanoate (R00750, EC 4.1.3.39). Catalysed by 4-hydroxy 2-oxovalerate aldolase: dmpG (B8P98_11815).
9. Acetaldehyde <=> Acetyl-CoA. Acetaldehyde + CoA + NAD+ <=> Acetyl-CoA + NADH + H+ (R00228, EC 1.2.1.10). Catalysed by acetaldehyde dehydrogenase / alcohol dehydrogenase: B8P98_11405; acetaldehyde dehydrogenase: B8P98_11810.

Homoprotocatechuate degradation, homoprotocatechuate => 2-oxohept-3-enedioate (module M00533, complete in this genome):
1. 3,4-Dihydroxyphenylacetate <=> 2-Hydroxy-5-carboxymethylmuconate semialdehyde. 3,4-Dihydroxyphenylacetate + Oxygen <=> 2-Hydroxy-5-carboxymethylmuconate semialdehyde (R03303, EC 1.13.11.15). Catalysed by 3,4-dihydroxyphenylacetate 2,3-dioxygenase: hpaD (B8P98_24210).
2. 2-Hydroxy-5-carboxymethylmuconate semialdehyde <=> 5-Carboxymethyl-2-hydroxymuconate. 2-Hydroxy-5-carboxymethylmuconate semialdehyde + NAD+ + H2O <=> 5-Carboxymethyl-2-hydroxymuconate + NADH + H+ (R04418, EC 1.2.1.60). Catalysed by 5-carboxymethyl-2-hydroxymuconic-semialdehyde dehydrogenase: hpaE (B8P98_24205).
3. 5-Carboxymethyl-2-hydroxymuconate <=> 5-Carboxy-2-oxohept-3-enedioate (R04379, EC 5.3.3.10). Catalysed by 5-carboxymethyl-2-hydroxymuconate isomerase: B8P98_24215.
4. 5-Carboxy-2-oxohept-3-enedioate <=> 2-Hydroxyhepta-2,4-dienedioate. 5-Carboxy-2-oxohept-3-enedioate <=> 2-Hydroxyhepta-2,4-dienedioate + CO2 (R04380, EC 4.1.1.68). Catalysed by 5-oxopent-3-ene-1,2,5-tricarboxylate decarboxylase / 2-hydroxyhepta-2,4-diene-1,7-dioate isomerase: B8P98_24195, B8P98_24200.
5. 2-Hydroxyhepta-2,4-dienedioate <=> 2-Oxohept-3-enedioate. 2-Oxohept-3-enedioate <=> 2-Hydroxyhepta-2,4-dienedioate (R04134, EC 5.3.3.-). Catalysed by 5-oxopent-3-ene-1,2,5-tricarboxylate decarboxylase / 2-hydroxyhepta-2,4-diene-1,7-dioate isomerase: B8P98_24195, B8P98_24200.

Assimilatory sulfate reduction, sulfate => H2S (module M00176, complete in this genome):
1. Sulfate <=> Adenylyl sulfate. ATP + Sulfate <=> Diphosphate + Adenylyl sulfate (R00529, EC 2.7.7.4). Catalysed by sulfate adenylyltransferase subunit 1: B8P98_05575; sulfate adenylyltransferase subunit 2: B8P98_05570.
2. Adenylyl sulfate <=> 3'-Phosphoadenylyl sulfate. ATP + Adenylyl sulfate <=> ADP + 3'-Phosphoadenylyl sulfate (R00509, EC 2.7.1.25). Catalysed by adenylylsulfate kinase: cysC (B8P98_05580).
3. 3'-Phosphoadenylyl sulfate <=> Sulfite. Thioredoxin + 3'-Phosphoadenylyl sulfate <=> Thioredoxin disulfide + Sulfite + Adenosine 3',5'-bisphosphate (R02021, EC 1.8.4.8). Catalysed by phosphoadenosine phosphosulfate reductase: cysH (B8P98_05555).
4. Sulfite <=> Hydrogen sulfide. Hydrogen sulfide + 3 NADP+ + 3 H2O <=> Sulfite + 3 NADPH + 3 H+ (R00858, EC 1.8.1.2). Catalysed by sulfite reductase (NADPH) hemoprotein beta-component: cysI (B8P98_05550).

Catechol ortho-cleavage, catechol => 3-oxoadipate (module M00568, complete in this genome):
1. Catechol <=> cis,cis-Muconate. Catechol + Oxygen <=> cis,cis-Muconate (R00817, EC 1.13.11.1). Catalysed by catechol 1,2-dioxygenase: catA (B8P98_13140).
2. cis,cis-Muconate <=> (S)-5-Oxo-2,5-dihydrofuran-2-acetate (R06989, EC 5.5.1.1). Catalysed by muconate cycloisomerase: B8P98_13130.
3. (S)-5-Oxo-2,5-dihydrofuran-2-acetate <=> 2-Oxo-2,3-dihydrofuran-5-acetate (R06990, EC 5.3.3.4). Catalysed by muconolactone D-isomerase: catC (B8P98_13135).
4. 2-Oxo-2,3-dihydrofuran-5-acetate <=> 3-Oxoadipate. 2-Oxo-2,3-dihydrofuran-5-acetate + H2O <=> 3-Oxoadipate (R02991, EC 3.1.1.24). Catalysed by 3-oxoadipate enol-lactonase: pcaD (B8P98_14795).

Lysine degradation, bacteria, L-lysine => succinate (module M00956, complete in this genome):
1. L-Lysine <=> Cadaverine. Reaction R00462.
2. Cadaverine <=> 5-Aminopentanal. Cadaverine + 2-Oxoglutarate <=> 5-Aminopentanal + L-Glutamate (R12214, EC 2.6.1.82). Catalysed by putrescine aminotransferase: ygjG (B8P98_03285).
3. 5-Aminopentanal <=> 5-Aminopentanoate. 5-Aminopentanal + NAD+ + H2O <=> 5-Aminopentanoate + NADH + H+ (R12215, EC 1.2.1.19). Catalysed by aminobutyraldehyde dehydrogenase: patD (B8P98_12870).
4. 5-Aminopentanoate <=> 5-Oxopentanoate. 5-Aminopentanoate + 2-Oxoglutarate <=> 5-Oxopentanoate + L-Glutamate (R02274, EC 2.6.1.48). Catalysed by 4-aminobutyrate aminotransferase / (S)-3-amino-2-methylpropionate transaminase / 5-aminovalerate transaminase: B8P98_22320.
5. 5-Oxopentanoate <=> Glutarate. 5-Oxopentanoate + NAD+ + H2O <=> Glutarate + NADH + H+ (R02401, EC 1.2.1.20). Catalysed by succinate-semialdehyde dehydrogenase / glutarate-semialdehyde dehydrogenase: B8P98_22315, B8P98_24270.
6. Glutarate + 2-Oxoglutarate <=> (S)-2-Hydroxyglutarate + Succinate. Reaction R12216.
7. (S)-2-Hydroxyglutarate <=> 2-Oxoglutarate. Reaction R12217.

Pentose phosphate pathway, non-oxidative phase, fructose-6P => ribose-5P (module M00007, complete in this genome):
1. D-Fructose 6-phosphate + D-Glyceraldehyde 3-phosphate <=> D-Erythrose 4-phosphate + D-Xylulose 5-phosphate (R01067, EC 2.2.1.1). Catalysed by transketolase: tkt (B8P98_04335), tkt (B8P98_07445), B8P98_20725.
2. D-Erythrose 4-phosphate + D-Fructose 6-phosphate <=> Sedoheptulose 7-phosphate + D-Glyceraldehyde 3-phosphate. Reaction R08575.
3. Sedoheptulose 7-phosphate + D-Glyceraldehyde 3-phosphate <=> D-Ribose 5-phosphate + D-Xylulose 5-phosphate (R01641, EC 2.2.1.1). Catalysed by transketolase: tkt, B8P98_20725.
4. D-Xylulose 5-phosphate <=> D-Ribulose 5-phosphate. Reaction R01529.
5. D-Ribulose 5-phosphate <=> D-Ribose 5-phosphate. D-Ribose 5-phosphate <=> D-Ribulose 5-phosphate (R01056, EC 5.3.1.6). Catalysed by ribose 5-phosphate isomerase B: rpiB (B8P98_17605).

Entner-Doudoroff pathway, glucose-6P => glyceraldehyde-3P + pyruvate (module M00008, complete in this genome):
1. beta-D-Glucose 6-phosphate <=> D-Glucono-1,5-lactone 6-phosphate. beta-D-Glucose 6-phosphate + NADP+ <=> D-Glucono-1,5-lactone 6-phosphate + NADPH + H+ (R02736, EC 1.1.1.363, 1.1.1.49). Catalysed by glucose-6-phosphate 1-dehydrogenase: zwf (B8P98_10490).
2. D-Glucono-1,5-lactone 6-phosphate <=> 6-Phospho-D-gluconate. Reaction R02035.
3. 6-Phospho-D-gluconate <=> 2-Dehydro-3-deoxy-6-phospho-D-gluconate. 6-Phospho-D-gluconate <=> 2-Dehydro-3-deoxy-6-phospho-D-gluconate + H2O (R02036, EC 4.2.1.12). Catalysed by phosphogluconate dehydratase: edd (B8P98_10495).
4. 2-Dehydro-3-deoxy-6-phospho-D-gluconate <=> D-Glyceraldehyde 3-phosphate + Pyruvate (R05605, EC 4.1.2.14). Catalysed by 2-dehydro-3-deoxyphosphogluconate aldolase / (4S)-4-hydroxy-2-oxoglutarate aldolase: B8P98_10500.

Ascorbate degradation, ascorbate => D-xylulose-5P (module M00550, complete in this genome):
1. Ascorbate <=> L-Ascorbate 6-phosphate. Protein N(pi)-phospho-L-histidine + Ascorbate <=> Protein histidine + L-Ascorbate 6-phosphate (R07671, EC 2.7.1.194). Catalysed by ascorbate PTS system EIIA or EIIAB component: cmtB (B8P98_13850).
2. L-Ascorbate 6-phosphate <=> 3-Dehydro-L-gulonate 6-phosphate. Reaction R07677.
3. 3-Dehydro-L-gulonate 6-phosphate <=> L-Xylulose 5-phosphate. 3-Dehydro-L-gulonate 6-phosphate + H+ <=> L-Xylulose 5-phosphate + CO2 (R07125, EC 4.1.1.85). Catalysed by 3-dehydro-L-gulonate-6-phosphate decarboxylase: sgbH (B8P98_00930), ulaD (B8P98_25190).
4. L-Xylulose 5-phosphate <=> L-Ribulose 5-phosphate. Reaction R03244.
5. L-Ribulose 5-phosphate <=> D-Xylulose 5-phosphate (R05850, EC 5.1.3.4). Catalysed by L-ribulose-5-phosphate 4-epimerase: araD (B8P98_00920), araD (B8P98_23440), araD (B8P98_25180).

Assimilatory nitrate reduction, nitrate => ammonia (module M00531, complete in this genome):
1. Nitrate <=> Nitrite. Nitrite + Acceptor + H2O <=> Nitrate + Reduced acceptor (R00798, EC 1.7.99.-). Catalysed by nitrate reductase / nitrite oxidoreductase, beta subunit: narH (B8P98_11315), narH (B8P98_13100); nitrate reductase gamma subunit: narI (B8P98_11325), narI (B8P98_13090).
2. Nitrite <=> Ammonia. Ammonia + 3 NAD+ + 2 H2O <=> Nitrite + 3 NADH + 3 H+ (R00787, EC 1.7.1.15, 1.7.1.4). Catalysed by nitrite reductase [NAD(P)H]: nirD (B8P98_11280); nitrite reductase (NADH) small subunit: nirD (B8P98_01880). Alternatively: Ammonia + 3 NADP+ + 2 H2O <=> Nitrite + 3 NADPH + 3 H+ (R00789, EC 1.7.1.4). Catalysed by nitrite reductase [NAD(P)H]: nirD.

Pentose phosphate pathway (Pentose phosphate cycle) (module M00004, partly present):
1. beta-D-Glucose 6-phosphate <=> D-Glucono-1,5-lactone 6-phosphate. Reaction R02736 (zwf), as in step 1 of module M00008. Alternatively: beta-D-Glucose 6-phosphate + NAD+ <=> D-Glucono-1,5-lactone 6-phosphate + NADH + H+ (R10907, EC 1.1.1.363). Catalysed by glucose-6-phosphate 1-dehydrogenase: zwf.
2. D-Glucono-1,5-lactone 6-phosphate <=> 6-Phospho-D-gluconate. Reaction R02035.
3. 6-Phospho-D-gluconate <=> D-Ribulose 5-phosphate. 6-Phospho-D-gluconate + NADP+ <=> D-Ribulose 5-phosphate + CO2 + NADPH + H+ (R01528, EC 1.1.1.44). Catalysed by 6-phosphogluconate dehydrogenase: B8P98_09350. Alternatively: 6-Phospho-D-gluconate + NAD+ <=> D-Ribulose 5-phosphate + CO2 + NADH + H+ (R10221, EC 1.1.1.343). Catalysed by 6-phosphogluconate dehydrogenase: B8P98_09350.
4. D-Ribulose 5-phosphate <=> D-Xylulose 5-phosphate. Reaction R01529.
5. From the product of step 3: D-Ribulose 5-phosphate <=> D-Ribose 5-phosphate. Reaction R01056 (rpiB), as in step 5 of module M00007.
6. D-Ribose 5-phosphate + D-Xylulose 5-phosphate <=> Sedoheptulose 7-phosphate + D-Glyceraldehyde 3-phosphate. Reaction R01641 (tkt, B8P98_20725), as in step 3 of module M00007.
7. Sedoheptulose 7-phosphate + D-Glyceraldehyde 3-phosphate <=> D-Erythrose 4-phosphate + D-Fructose 6-phosphate. Reaction R08575.
8. D-Erythrose 4-phosphate + D-Xylulose 5-phosphate <=> D-Fructose 6-phosphate + D-Glyceraldehyde 3-phosphate. Reaction R01067 (tkt, B8P98_20725), as in step 1 of module M00007.
9. D-Fructose 6-phosphate <=> alpha-D-Glucose 6-phosphate. alpha-D-Glucose 6-phosphate <=> D-Fructose 6-phosphate (R13199, EC 5.3.1.9). Catalysed by glucose-6-phosphate isomerase: B8P98_26145.
10. alpha-D-Glucose 6-phosphate <=> beta-D-Glucose 6-phosphate (R02739, EC 5.3.1.9). Catalysed by glucose-6-phosphate isomerase: B8P98_26145.

Reductive citrate cycle (Arnon-Buchanan cycle) (module M00173, partly present):
1. Acetyl-CoA <=> Pyruvate. 2 Reduced ferredoxin + Acetyl-CoA + CO2 + 2 H+ <=> 2 Oxidized ferredoxin + Pyruvate + CoA (R01196, EC 1.2.7.1). Catalysed by pyruvate-ferredoxin/flavodoxin oxidoreductase: nifJ (B8P98_09585), nifJ (B8P98_15405). Alternatively: Pyruvate + CoA + Oxidized flavodoxin <=> Acetyl-CoA + CO2 + Reduced flavodoxin (R10866, EC 1.2.8.1). Catalysed by pyruvate-ferredoxin/flavodoxin oxidoreductase: nifJ.
2. Pyruvate <=> Phosphoenolpyruvate. Reaction R00199 or R00206.
3. Phosphoenolpyruvate <=> Oxaloacetate. Reaction R00345.
4. Oxaloacetate <=> (S)-Malate. (S)-Malate + NAD+ <=> Oxaloacetate + NADH + H+ (R00342, EC 1.1.1.37). Catalysed by malate dehydrogenase: B8P98_02470.
5. (S)-Malate <=> Fumarate. (S)-Malate <=> Fumarate + H2O (R01082, EC 4.2.1.2). Catalysed by fumarate hydratase D: B8P98_11740; fumarate hydratase, class I: B8P98_14765, B8P98_14940; fumarate hydratase, class II: fumC (B8P98_14935).
6. Fumarate <=> Succinate. Quinone + Succinate <=> Hydroquinone + Fumarate (R02164, EC 1.3.5.1). Catalysed by succinate dehydrogenase flavoprotein subunit: B8P98_19990; succinate dehydrogenase iron-sulfur subunit: sdhB (B8P98_19985); succinate dehydrogenase cytochrome b subunit: sdhC (B8P98_20000); succinate dehydrogenase membrane anchor subunit: sdhD (B8P98_19995); succinate dehydrogenase flavoprotein subunit: B8P98_25415; succinate dehydrogenase iron-sulfur subunit: B8P98_25420; succinate dehydrogenase subunit C: B8P98_25425; succinate dehydrogenase subunit D: B8P98_25430.
7. Succinate <=> Succinyl-CoA. ATP + Succinate + CoA <=> ADP + Orthophosphate + Succinyl-CoA (R00405, EC 6.2.1.5). Catalysed by succinyl-CoA synthetase alpha subunit: B8P98_19965; succinyl-CoA synthetase beta subunit: B8P98_19970.
8. Succinyl-CoA <=> 2-Oxoglutarate. Reaction R01197.
9. 2-Oxoglutarate <=> Isocitrate. Isocitrate + NADP+ <=> 2-Oxoglutarate + CO2 + NADPH + H+ (R00267, EC 1.1.1.42). Catalysed by isocitrate dehydrogenase: B8P98_17500.
10. Isocitrate <=> cis-Aconitate. Isocitrate <=> cis-Aconitate + H2O (R01900, EC 4.2.1.3). Catalysed by aconitate hydratase: acnA (B8P98_15965); aconitate hydratase 2 / 2-methylisocitrate dehydratase: acnB (B8P98_23105).
11. cis-Aconitate <=> Citrate. Citrate <=> cis-Aconitate + H2O (R01325, EC 4.2.1.3). Catalysed by aconitate hydratase: acnA; aconitate hydratase 2 / 2-methylisocitrate dehydratase: acnB.
12. Citrate <=> (3S)-Citryl-CoA. Reaction R01322.
13. (3S)-Citryl-CoA <=> Oxaloacetate + Acetyl-CoA. Reaction R00354.

Reductive pentose phosphate cycle (Calvin cycle) (module M00165, partly present):
1. CO2 + D-Ribulose 1,5-bisphosphate <=> 3-Phospho-D-glycerate. Reaction R00024.
2. 3-Phospho-D-glycerate <=> 3-Phospho-D-glyceroyl phosphate. ATP + 3-Phospho-D-glycerate <=> ADP + 3-Phospho-D-glyceroyl phosphate (R01512, EC 2.7.2.3). Catalysed by phosphoglycerate kinase: pgk (B8P98_04015).
3. 3-Phospho-D-glyceroyl phosphate <=> D-Glyceraldehyde 3-phosphate. D-Glyceraldehyde 3-phosphate + Orthophosphate + NAD+ <=> 3-Phospho-D-glyceroyl phosphate + NADH + H+ (R01061, EC 1.2.1.12). Catalysed by glyceraldehyde 3-phosphate dehydrogenase (phosphorylating): gap (B8P98_13945), gap (B8P98_15085), gap (B8P98_16355).
4. D-Glyceraldehyde 3-phosphate <=> Glycerone phosphate (R01015, EC 5.3.1.1). Catalysed by triosephosphate isomerase (TIM): B8P98_00550.
5. D-Glyceraldehyde 3-phosphate + Glycerone phosphate <=> D-Fructose 1,6-bisphosphate. D-Fructose 1,6-bisphosphate <=> Glycerone phosphate + D-Glyceraldehyde 3-phosphate (R01068, EC 4.1.2.13). Catalysed by fructose-bisphosphate aldolase, class II: B8P98_04020, fba (B8P98_21820), B8P98_27360; fructose-bisphosphate aldolase, class I: B8P98_09145.
6. D-Fructose 1,6-bisphosphate <=> D-Fructose 6-phosphate. D-Fructose 1,6-bisphosphate + H2O <=> D-Fructose 6-phosphate + Orthophosphate (R00762, EC 3.1.3.11). Catalysed by fructose-1,6-bisphosphatase II: glpX (B8P98_00570); fructose-1,6-bisphosphatase I: B8P98_24965.
7. D-Fructose 6-phosphate + D-Glyceraldehyde 3-phosphate <=> D-Erythrose 4-phosphate + D-Xylulose 5-phosphate. Reaction R01067 (tkt, B8P98_20725), as in step 1 of module M00007.
8. D-Erythrose 4-phosphate + Glycerone phosphate <=> Sedoheptulose 1,7-bisphosphate. Sedoheptulose 1,7-bisphosphate <=> Glycerone phosphate + D-Erythrose 4-phosphate (R01829, EC 4.1.2.13). Catalysed by fructose-bisphosphate aldolase, class II: B8P98_04020, fba, B8P98_27360; fructose-bisphosphate aldolase, class I: B8P98_09145.
9. From the product of step 7: D-Erythrose 4-phosphate + D-Fructose 6-phosphate <=> Sedoheptulose 7-phosphate + D-Glyceraldehyde 3-phosphate. Reaction R08575.
10. From the product of step 8: Sedoheptulose 1,7-bisphosphate <=> Sedoheptulose 7-phosphate. Reaction R01845.
11. Sedoheptulose 7-phosphate + D-Glyceraldehyde 3-phosphate <=> D-Ribose 5-phosphate + D-Xylulose 5-phosphate. Reaction R01641 (tkt, B8P98_20725), as in step 3 of module M00007.
12. D-Ribose 5-phosphate <=> D-Ribulose 5-phosphate. Reaction R01056 (rpiB), as in step 5 of module M00007.
13. From the product of step 11: D-Xylulose 5-phosphate <=> D-Ribulose 5-phosphate. Reaction R01529.
14. D-Ribulose 5-phosphate <=> D-Ribulose 1,5-bisphosphate. Reaction R01523.

Benzoate degradation, benzoate => catechol / methylbenzoate => methylcatechol (module M00551, partly present):
1. Benzoate <=> (1R,6S)-1,6-Dihydroxycyclohexa-2,4-diene-1-carboxylate. Benzoate + NADH + H+ + Oxygen <=> (1R,6S)-1,6-Dihydroxycyclohexa-2,4-diene-1-carboxylate + NAD+ (R05621, EC 1.14.12.10). Catalysed by benzoate/toluate 1,2-dioxygenase subunit beta: benB (B8P98_13150).
2. (1R,6S)-1,6-Dihydroxycyclohexa-2,4-diene-1-carboxylate <=> Catechol. (1R,6S)-1,6-Dihydroxycyclohexa-2,4-diene-1-carboxylate + NAD+ <=> Catechol + NADH + CO2 + H+ (R00813, EC 1.3.1.25). Catalysed by dihydroxycyclohexadiene carboxylate dehydrogenase: benD (B8P98_13160).
3. New starting compound: Toluate <=> cis-1,2-Dihydroxy-4-methylcyclohexa-3,5-diene-1-carboxylate. Toluate + Oxygen + NADH + H+ <=> cis-1,2-Dihydroxy-4-methylcyclohexa-3,5-diene-1-carboxylate + NAD+ (R05290, EC 1.14.12.-). Catalysed by benzoate/toluate 1,2-dioxygenase subunit beta: benB.
4. cis-1,2-Dihydroxy-4-methylcyclohexa-3,5-diene-1-carboxylate <=> 4-Methylcatechol. cis-1,2-Dihydroxy-4-methylcyclohexa-3,5-diene-1-carboxylate + NAD+ <=> 4-Methylcatechol + CO2 + NADH + H+ (R05292, EC 1.3.1.67). Catalysed by dihydroxycyclohexadiene carboxylate dehydrogenase: benD.
5. New starting compound: o-Toluate <=> 1,2-Dihydroxy-6-methylcyclohexa-3,5-dienecarboxylate. o-Toluate + Oxygen + NADH + H+ <=> 1,2-Dihydroxy-6-methylcyclohexa-3,5-dienecarboxylate + NAD+ (R05428, EC 1.14.12.-). Catalysed by benzoate/toluate 1,2-dioxygenase subunit beta: benB.
6. 1,2-Dihydroxy-6-methylcyclohexa-3,5-dienecarboxylate <=> 2,3-Dihydroxytoluene. 1,2-Dihydroxy-6-methylcyclohexa-3,5-dienecarboxylate + NAD+ <=> 2,3-Dihydroxytoluene + NADH + CO2 + H+ (R05314, EC 1.3.1.68). Catalysed by dihydroxycyclohexadiene carboxylate dehydrogenase: benD.
7. New starting compound: m-Methylbenzoate <=> 1,6-Dihydroxy-5-methylcyclohexa-2,4-dienecarboxylate. m-Methylbenzoate + NADH + Oxygen + H+ <=> 1,6-Dihydroxy-5-methylcyclohexa-2,4-dienecarboxylate + NAD+ (R05665, EC 1.14.12.-). Catalysed by benzoate/toluate 1,2-dioxygenase subunit beta: benB.
8. 1,6-Dihydroxy-5-methylcyclohexa-2,4-dienecarboxylate <=> 2,3-Dihydroxytoluene. 1,6-Dihydroxy-5-methylcyclohexa-2,4-dienecarboxylate + NAD+ <=> 2,3-Dihydroxytoluene + CO2 + NADH + H+ (R05309, EC 1.3.1.-). Catalysed by dihydroxycyclohexadiene carboxylate dehydrogenase: benD.

Xylene degradation, xylene => methylbenzoate (module M00537, partly present):
1. p-Xylene <=> 4-Methylbenzyl alcohol. Reaction R05288.
2. 4-Methylbenzyl alcohol <=> p-Tolualdehyde. 4-Methylbenzyl alcohol + NAD+ <=> p-Tolualdehyde + NADH + H+ (R05282, EC 1.1.1.90). Catalysed by aryl-alcohol dehydrogenase: B8P98_12760.
3. p-Tolualdehyde <=> Toluate. p-Tolualdehyde + NADP+ + H2O <=> Toluate + NADPH + H+ (R05289, EC 1.2.1.28). Catalysed by benzaldehyde dehydrogenase (NAD): B8P98_12900.
4. New starting compound: o-Xylene <=> 2-Methylbenzyl alcohol. Reaction R05442.
5. 2-Methylbenzyl alcohol <=> 2-Methylbenzaldehyde. 2-Methylbenzyl alcohol + NAD+ <=> 2-Methylbenzaldehyde + NADH + H+ (R05348, EC 1.1.1.90). Catalysed by aryl-alcohol dehydrogenase: B8P98_12760.
6. 2-Methylbenzaldehyde <=> o-Toluate. 2-Methylbenzaldehyde + NADP+ + H2O <=> o-Toluate + NADPH + H+ (R05663, EC 1.2.1.28). Catalysed by benzaldehyde dehydrogenase (NAD): B8P98_12900.
7. New starting compound: m-Xylene <=> 3-Methylbenzyl alcohol. Reaction R05443.
8. 3-Methylbenzyl alcohol <=> 3-Methylbenzaldehyde. 3-Methylbenzyl alcohol + NAD+ <=> 3-Methylbenzaldehyde + NADH + H+ (R05347, EC 1.1.1.90). Catalysed by aryl-alcohol dehydrogenase: B8P98_12760.
9. 3-Methylbenzaldehyde <=> m-Methylbenzoate. 3-Methylbenzaldehyde + NADP+ + H2O <=> m-Methylbenzoate + NADPH + H+ (R05664, EC 1.2.1.28). Catalysed by benzaldehyde dehydrogenase (NAD): B8P98_12900.

Methylcitrate cycle (module M00982, partly present):
1. Oxaloacetate + Propanoyl-CoA <=> 2-Methylcitrate. Reaction R00931.
2. 2-Methylcitrate <=> 2-Methyl-trans-aconitate. Reaction R11263.
3. 2-Methyl-trans-aconitate <=> (Z)-But-2-ene-1,2,3-tricarboxylate. Reaction R11264.
4. (Z)-But-2-ene-1,2,3-tricarboxylate <=> (2S,3R)-3-Hydroxybutane-1,2,3-tricarboxylate. (2S,3R)-3-Hydroxybutane-1,2,3-tricarboxylate <=> (Z)-But-2-ene-1,2,3-tricarboxylate + H2O (R04425, EC 4.2.1.99). Catalysed by aconitate hydratase 2 / 2-methylisocitrate dehydratase: acnB; aconitate hydratase A / 2-methylisocitrate dehydratase: acnA.
5. (2S,3R)-3-Hydroxybutane-1,2,3-tricarboxylate <=> Succinate. (2S,3R)-3-Hydroxybutane-1,2,3-tricarboxylate <=> Pyruvate + Succinate (R00409, EC 4.1.3.30). Catalysed by isocitrate/methylisocitrate lyase: B8P98_26245.
6. Succinate <=> Fumarate. Reaction R02164 (B8P98_19990, sdhB, sdhC, sdhD, B8P98_25415, B8P98_25420, B8P98_25425, B8P98_25430), as in step 6 of module M00173.
7. Fumarate <=> (S)-Malate. Reaction R01082 (B8P98_11740, B8P98_14765, B8P98_14940, fumC), as in step 5 of module M00173.
8. (S)-Malate <=> Oxaloacetate. Reaction R00342 (B8P98_02470), as in step 4 of module M00173. Alternatively: (S)-Malate + Quinone <=> Oxaloacetate + Hydroquinone (R00361, EC 1.1.5.4). Catalysed by malate dehydrogenase (quinone): mqo (B8P98_08640), mqo (B8P98_14725).

Toluene degradation, toluene => benzoate (module M00538, partly present):
1. Toluene <=> Benzyl alcohol. Reaction R02550.
2. Benzyl alcohol <=> Benzaldehyde. Benzyl alcohol + NAD+ <=> Benzaldehyde + NADH + H+ (R01763, EC 1.1.1.90). Catalysed by aryl-alcohol dehydrogenase: B8P98_12760.
3. Benzaldehyde <=> Benzoate. Benzaldehyde + NAD+ + H2O <=> Benzoate + NADH + H+ (R01419, EC 1.2.1.28). Catalysed by benzaldehyde dehydrogenase (NAD): B8P98_12900.

Further reactions:
- Acetyl-CoA <=> Malonyl-CoA. ATP + Acetyl-CoA + HCO3- <=> ADP + Orthophosphate + Malonyl-CoA (R00742, EC 6.4.1.2). Catalysed by acetyl-CoA carboxylase, biotin carboxylase subunit: accC (B8P98_02345); acetyl-CoA carboxylase carboxyl transferase subunit alpha: accA (B8P98_22615); acetyl-CoA carboxylase carboxyl transferase subunit beta: accD (B8P98_08215); acetyl-CoA carboxylase biotin carboxyl carrier protein: accB (B8P98_02350).
- 3-Hydroxypropionyl-CoA <=> Propenoyl-CoA. 3-Hydroxypropionyl-CoA <=> Propenoyl-CoA + H2O (R03045, EC 4.2.1.17). Catalysed by enoyl-CoA hydratase: B8P98_15245; 3-hydroxyacyl-CoA dehydrogenase / enoyl-CoA hydratase / 3-hydroxybutyryl-CoA epimerase: B8P98_08105; 3-hydroxyacyl-CoA dehydrogenase / enoyl-CoA hydratase / 3-hydroxybutyryl-CoA epimerase / enoyl-CoA isomerase: fadB.
- Crotonoyl-CoA <=> (S)-3-Hydroxybutanoyl-CoA. (S)-3-Hydroxybutanoyl-CoA <=> Crotonoyl-CoA + H2O (R03026, EC 4.2.1.17). Catalysed by enoyl-CoA hydratase: B8P98_15245; 3-hydroxyacyl-CoA dehydrogenase / enoyl-CoA hydratase / 3-hydroxybutyryl-CoA epimerase: B8P98_08105; 3-hydroxyacyl-CoA dehydrogenase / enoyl-CoA hydratase / 3-hydroxybutyryl-CoA epimerase / enoyl-CoA isomerase: fadB.
- (S)-3-Hydroxybutanoyl-CoA <=> Acetoacetyl-CoA. (S)-3-Hydroxybutanoyl-CoA + NAD+ <=> Acetoacetyl-CoA + NADH + H+ (R01975, EC 1.1.1.35). Catalysed by 3-hydroxyacyl-CoA dehydrogenase / enoyl-CoA hydratase / 3-hydroxybutyryl-CoA epimerase: B8P98_08105; 3-hydroxyacyl-CoA dehydrogenase / enoyl-CoA hydratase / 3-hydroxybutyryl-CoA epimerase / enoyl-CoA isomerase: fadB.
- Acetoacetyl-CoA <=> Acetyl-CoA. 2 Acetyl-CoA <=> CoA + Acetoacetyl-CoA (R00238, EC 2.3.1.16, 2.3.1.9). Catalysed by acetyl-CoA C-acetyltransferase: B8P98_04690, B8P98_12140; acetyl-CoA acyltransferase: fadI, fadA.
- Oxaloacetate + Acetyl-CoA <=> Citrate. Citrate + CoA <=> Acetyl-CoA + H2O + Oxaloacetate (R00351, EC 2.3.3.1). Catalysed by citrate synthase: gltA (B8P98_20010), B8P98_21080.
- Isocitrate <=> Oxalosuccinate. Isocitrate + NADP+ <=> Oxalosuccinate + NADPH + H+ (R01899, EC 1.1.1.42). Catalysed by isocitrate dehydrogenase: B8P98_17500.
- Oxalosuccinate <=> 2-Oxoglutarate. Oxalosuccinate <=> 2-Oxoglutarate + CO2 (R00268, EC 1.1.1.42). Catalysed by isocitrate dehydrogenase: B8P98_17500.
- 2-Oxoglutarate <=> L-Glutamate. L-Glutamate + NADP+ + H2O <=> 2-Oxoglutarate + Ammonia + NADPH + H+ (R00248, EC 1.4.1.13, 1.4.1.3, 1.4.1.4). Catalysed by glutamate dehydrogenase (NAD(P)+): B8P98_15140; glutamate dehydrogenase (NADP+): B8P98_16290; glutamate synthase (NADPH) large chain: B8P98_02575; glutamate synthase (NADPH) small chain: B8P98_02570.
- Glycine <=> L-Serine. 5,10-Methylenetetrahydrofolate + Glycine + H2O <=> Tetrahydrofolate + L-Serine (R00945, EC 2.1.2.1). Catalysed by glycine hydroxymethyltransferase: B8P98_07035.
- Hydroxypyruvate <=> D-Glycerate. D-Glycerate + NAD+ <=> Hydroxypyruvate + NADH + H+ (R01388, EC 1.1.1.81). Catalysed by glyoxylate/hydroxypyruvate/2-ketogluconate reductase: B8P98_01085; glyoxylate/hydroxypyruvate reductase: B8P98_06310, B8P98_17970.
- D-Glycerate <=> 2-Phospho-D-glycerate. D-Glycerate + ATP <=> 2-Phospho-D-glycerate + ADP (R08572, EC 2.7.1.165). Catalysed by glycerate 2-kinase: B8P98_03110, B8P98_05440; glycerate 2-kinase: B8P98_16060.
- Acetate <=> Acetyl phosphate. ATP + Acetate <=> ADP + Acetyl phosphate (R00315, EC 2.7.2.1). Catalysed by acetate kinase: B8P98_08335.
- Acetate <=> Acetyl-CoA. ATP + Acetate + CoA <=> AMP + Diphosphate + Acetyl-CoA (R00235, EC 6.2.1.1). Catalysed by acetyl-CoA synthetase: acs (B8P98_25820).
- 5,10-Methylenetetrahydrofolate <=> 5-Methyltetrahydrofolate. 5-Methyltetrahydrofolate + NAD+ <=> 5,10-Methylenetetrahydrofolate + NADH + H+ (R07168, EC 1.5.1.54). Catalysed by methylenetetrahydrofolate reductase (NADH): metF (B8P98_27140).
- (2R)-3-Sulfolactate <=> 3-Sulfopyruvate. (2R)-3-Sulfolactate + NAD+ <=> 3-Sulfopyruvate + NADH + H+ (R07136, EC 1.1.1.37). Catalysed by malate dehydrogenase: B8P98_02470.
- L-Aspartate <=> 4-Phospho-L-aspartate. ATP + L-Aspartate <=> ADP + 4-Phospho-L-aspartate (R00480, EC 2.7.2.4). Catalysed by bifunctional aspartokinase / homoserine dehydrogenase 2: metL (B8P98_27155).
- 4-Phospho-L-aspartate <=> L-Aspartate 4-semialdehyde. L-Aspartate 4-semialdehyde + Orthophosphate + NADP+ <=> 4-Phospho-L-aspartate + NADPH + H+ (R02291, EC 1.2.1.11). Catalysed by aspartate-semialdehyde dehydrogenase: asd (B8P98_01635), asd (B8P98_13705).
- L-Aspartate 4-semialdehyde <=> L-2,4-Diaminobutanoate. L-Glutamate + L-Aspartate 4-semialdehyde <=> 2-Oxoglutarate + L-2,4-Diaminobutanoate (R06977, EC 2.6.1.76). Catalysed by diaminobutyrate-2-oxoglutarate transaminase: B8P98_13540.
- 2-Dehydro-3-deoxy-D-gluconate <=> 2-Dehydro-3-deoxy-6-phospho-D-gluconate. ATP + 2-Dehydro-3-deoxy-D-gluconate <=> ADP + 2-Dehydro-3-deoxy-6-phospho-D-gluconate (R01541, EC 2.7.1.45). Catalysed by 2-dehydro-3-deoxygluconokinase: B8P98_01095.
- 3-Oxopropanoate <=> Acetyl-CoA. 3-Oxopropanoate + CoA + NAD+ <=> Acetyl-CoA + CO2 + NADH + H+ (R00705, EC 1.2.1.18, 1.2.1.27). Catalysed by malonate-semialdehyde dehydrogenase (acetylating) / methylmalonate-semialdehyde dehydrogenase: mmsA (B8P98_24710).
- 3-Oxopropanoate <=> Acetyl-CoA. 3-Oxopropanoate + CoA + NADP+ <=> Acetyl-CoA + CO2 + NADPH + H+ (R00706, EC 1.2.1.18). Catalysed by malonate-semialdehyde dehydrogenase (acetylating) / methylmalonate-semialdehyde dehydrogenase: mmsA.
- D-Fructose 6-phosphate <=> D-Fructose 1,6-bisphosphate. ATP + D-Fructose 6-phosphate <=> ADP + D-Fructose 1,6-bisphosphate (R00756, EC 2.7.1.11). Catalysed by 6-phosphofructokinase 1: pfkA (B8P98_27210), B8P98_27375; 6-phosphofructokinase 2: B8P98_11485.
- Oxaloacetate <=> Phosphoenolpyruvate. ATP + Oxaloacetate <=> ADP + Phosphoenolpyruvate + CO2 (R00341, EC 4.1.1.49). Catalysed by phosphoenolpyruvate carboxykinase (ATP): pckA (B8P98_01775), pckA (B8P98_10980).
- 3-(Methylthio)propanoate <=> 3-(Methylthio)propanoyl-CoA. ATP + 3-(Methylthio)propanoate + CoA <=> AMP + Diphosphate + 3-(Methylthio)propanoyl-CoA (R10820, EC 6.2.1.44). Catalysed by 3-(methylthio)propionyl---CoA ligase: B8P98_17590.
- Nitrate <=> Nitrite. Nitrate + Hydroquinone <=> Nitrite + Quinone + H2O (R09497, EC 1.7.5.1). Catalysed by nitrate reductase / nitrite oxidoreductase, beta subunit: narH; nitrate reductase gamma subunit: narI.
- Acetaldehyde <=> Acetate. Acetaldehyde + NADP+ + H2O <=> Acetate + NADPH + H+ (R00711, EC 1.2.1.-). Catalysed by aldehyde dehydrogenase: B8P98_06250.
- Acetylene <=> Ethylene. Acetylene + Reduced ferredoxin + 2 H+ + ATP + H2O <=> Ethylene + Oxidized ferredoxin + ADP + Orthophosphate (R05496, EC 1.18.6.1). Catalysed by nitrogenase molybdenum-iron protein alpha chain: nifD (B8P98_09575); nitrogenase iron protein NifH: nifH (B8P98_09580); nitrogenase molybdenum-iron protein beta chain: nifK (B8P98_09570).
- Ethylene glycol <=> Glycolaldehyde. Ethylene glycol + NAD+ <=> Glycolaldehyde + NADH + H+ (R01781, EC 1.1.1.77). Catalysed by lactaldehyde reductase: B8P98_05320.
- Glycolaldehyde <=> Glycolate. Glycolaldehyde + NAD+ + H2O <=> Glycolate + NADH + H+ (R01333, EC 1.2.1.21). Catalysed by lactaldehyde dehydrogenase / glycolaldehyde dehydrogenase: B8P98_15090.
- Glycolate <=> Glyoxylate. Glycolate + NADP+ <=> Glyoxylate + NADPH + H+ (R00465, EC 1.1.1.79). Catalysed by glyoxylate/hydroxypyruvate/2-ketogluconate reductase: B8P98_01085; glyoxylate/hydroxypyruvate reductase: B8P98_06310, B8P98_17970.
- Succinate + 2-Hydroxy-2,4-pentadienoate <=> 2-Hydroxy-6-oxonona-2,4-diene-1,9-dioate. 2-Hydroxy-2,4-pentadienoate + Succinate <=> 2-Hydroxy-6-oxonona-2,4-diene-1,9-dioate + H2O (R02603, EC 3.7.1.14). Catalysed by 2-hydroxy-6-oxonona-2,4-dienedioate hydrolase: B8P98_11800.
- (S)-Malate <=> Glyoxylate. (S)-Malate + CoA <=> Acetyl-CoA + H2O + Glyoxylate (R00472, EC 2.3.3.9). Catalysed by malate synthase: B8P98_26250.
- Pyruvate <=> Phosphoenolpyruvate. ATP + Pyruvate <=> ADP + Phosphoenolpyruvate (R00200, EC 2.7.1.40). Catalysed by pyruvate kinase: pyk (B8P98_10475).
